Path2Models BMID000000142383: Benzoate degradation
Organism: Halanaerobium praevalens (strain ATCC 33744 / DSM 2228 / GSL)
3 reactions and 7 genes.
The model assigns no subsystems; reactions are grouped by the KEGG pathway of their KEGG reaction, so a group may be only a fragment of its pathway. Arrows are two-way because the pipeline did not curate directions.

1. Acetyl-CoA:acetyl-CoA C-acetyltransferase, EC 2.3.1.16, 2.3.1.9
   CoA + acetoacetyl-CoA(4-) <-> 2 acetyl-CoA(4-)  (intracellular)
   Genes: Hprae_0115 or Hprae_1552

2. (S)-3-Hydroxybutanoyl-CoA:NADP+ oxidoreductase, EC 1.1.1.157, 1.1.1.35
   H(+) + acetoacetyl-CoA(4-) + NADPH <-> (S)-3-hydroxybutanoyl-CoA(4-) + NADP(+)  (intracellular)
   Genes: Hprae_0110 or Hprae_1550

3. (S)-3-Hydroxybutanoyl-CoA hydro-lyase, EC 4.2.1.-, 4.2.1.116, 4.2.1.17, 4.2.1.55
   H2O + crotonoyl-CoA(4-) <-> (S)-3-hydroxybutanoyl-CoA(4-)  (intracellular)
   Genes: Hprae_0111 or Hprae_1549 or Hprae_1982